One subsystem of AGORA2 Pseudomonas aeruginosa NCMG1179, a genome-scale metabolic model of Pseudomonas aeruginosa NCMG1179, version 2.01: 3 reactions and 6 genes.
Reactions are grouped by the subsystem they have in other AGORA2 strains.

1. 2-Dehydro-3-deoxy-L-arabinonate hydro-lyase, EC 4.2.1.43
   2-Dehydro-3-deoxy-L-pentonate -> 2,5-Dioxopentanoate + H2O  (cytoplasm)
   Genes: WP_003096890.1 or NCGM1179_RS25220 or NCGM1179_RS25225
   MetaNetX MNXR7131

2. 2,5-diketo-D-gluconate reductase (NADPH)
   2,5-diketo-D-gluconate + H+ + NADPH <-> 5-Dehydro-D-gluconate + NADP+  (cytoplasm)
   Genes: WP_023102060.1

3. galactarate dehydratase, EC 4.2.1.42
   D-Galactarate -> 5-Dehydro-4-deoxy-D-glucarate + H2O  (cytoplasm)
   Genes: NCGM1179_RS26720 or WP_003096179.1
   MetaNetX MNXR2498

Genes: WP_003096890.1, NCGM1179_RS25220, NCGM1179_RS25225, WP_023102060.1, NCGM1179_RS26720, WP_003096179.1

Subsystem: Ascorbate and aldarate metabolism